Cardiolipin Biosynthesis CL(10:0/i-21:0/22:0/25:0) (PW184050)

Organism: Homo sapiens
Category: Metabolic

Description:
Cardiolipin (CL) is an important component of the inner mitochondrial membrane where it constitutes about 20% of the total lipid composition. It is essential for the optimal function of numerous enzymes that are involved in mitochondrial energy metabolism (Wikipedia). Cardiolipin biosynthesis occurs mainly in the mitochondria, but there also exists an alternative synthesis route for CDP-diacylglycerol that takes place in the endoplasmic reticulum. This second route may supplement this pathway. All membrane-localized enzymes are coloured dark green in the image. First, dihydroxyacetone phosphate (or glycerone phosphate) from glycolysis is used by the cytosolic enzyme glycerol-3-phosphate dehydrogenase [NAD(+)] to synthesize sn-glycerol 3-phosphate. Second, the mitochondrial outer membrane enzyme glycerol-3-phosphate acyltransferase esterifies an acyl-group to the sn-1 position of sn-glycerol 3-phosphate to form 1-acyl-sn-glycerol 3-phosphate (lysophosphatidic acid or LPA). Third, the enzyme 1-acyl-sn-glycerol-3-phosphate acyltransferase converts LPA into phosphatidic acid (PA or 1,2-diacyl-sn-glycerol 3-phosphate) by esterifying an acyl-group to the sn-2 position of the glycerol backbone. PA is then transferred to the inner mitochondrial membrane to continue cardiolipin synthesis. Fourth, magnesium-dependent phosphatidate cytidylyltransferase catalyzes the conversion of PA into CDP-diacylglycerol. Fifth, CDP-diacylglycerol--glycerol-3-phosphate 3-phosphatidyltransferase synthesizes phosphatidylglycerophosphate (PGP). Sixth, phosphatidylglycerophosphatase and protein-tyrosine phosphatase dephosphorylates PGP to form phosphatidylglycerol (PG). Last, cardiolipin synthase catalyzes the synthesis of cardiolipin by transferring a phosphatidyl group from a second CDP-diacylglycerol to PG. It requires a divalent metal cation cofactor.

Reactions among these elements:
1. Dihydroxyacetone phosphate + NADH => Glycerol 3-phosphate + NAD; catalysed by Glycerol-3-phosphate dehydrogenase [NAD(+)], cytoplasmic (GPD1)
2. Decanoyl-CoA + Glycerol 3-phosphate => Coenzyme A + LysoPA(10:0/0:0); catalysed by Glycerol-3-phosphate acyltransferase (GPAM), glycerol-3-phosphate acyltransferase
3. LysoPA(10:0/0:0) + Isoheneicosanoyl-CoA => Coenzyme A + PA(10:0/i-21:0); catalysed by 1-Acyl-sn-glycerol-3-phosphate acyltransferase epsilon

Proteins:
Glycerol-3-phosphate dehydrogenase [NAD(+)], cytoplasmic (GPD1, P21695); 1-Acyl-sn-glycerol-3-phosphate acyltransferase epsilon (AGPAT5, Q9NUQ2); Phosphatidate cytidylyltransferase 2 (CDS2, O95674); CDP-diacylglycerol--glycerol-3-phosphate 3-phosphatidyltransferase, mitochondrial (PGS1, Q32NB8); Phosphatidylglycerophosphatase and protein-tyrosine phosphatase 1 (PTPMT1, Q8WUK0); Cardiolipin synthase (CRLS1, Q9UJA2); Glycerol-3-phosphate acyltransferase

Genes in the diagram:
GPAM

Metabolites:
CDP-DG(22:0/25:0); Coenzyme A; Cytidine monophosphate; Cytidine triphosphate; Decanoyl-CoA; Dihydroxyacetone phosphate; Glycerol 3-phosphate; Hydrogen Ion; Isoheneicosanoyl-CoA; LysoPA(10:0/0:0); NAD; NADH; PA(10:0/i-21:0); PG(16:0/16:0); Phosphate; Pyrophosphate; Water

References:
PMID 16678169, PMID 21173190, PMID 22409430, PMID 18238778, PMID 16460752